One subsystem of 230658.4 (emmamglass/ProbioticsAndWomensHealth), a genome-scale metabolic model of Paraeggerthella hongkongensis: 9 reactions and 31 genes.
The model file names no subsystems; reactions are grouped by the subsystem or pathway that their identifiers have in BiGG, VMH, KEGG or MetaCyc, so a group may be only a fragment of its pathway.
Gene identifiers with a prefix, such as lagg:B0E33_10030, appear to be sequence matches in KEGG and can belong to other species.

- 2-Phenylacetamide + H2O + H+ <-> NH3 + PACT in the cytosol. 2-phenylacetamide amidohydrolase (EC 3.5.1.4), encoded by lagg:B0E33_10030 or ele:Elen_2995 or sub:SUB1353 or fbt:D770_25305 or ele:Elen_2928.
- CoA + PACT + ATP -> Phenylacetyl-CoA + PPi + AMP + 2 H+ in the cytosol. Phenylacetate-Coa Ligase (EC 6.2.1.30), encoded by ele:Elen_0060 or gpa:GPA_10380 or dba:Dbac_1405 or dov:DSCO28_35770 or dwd:DSCW_47150 or dalk:DSCA_28400 or ele:Elen_1578 or ele:Elen_1585.
- 2 Chinone + H2O + Phenylacetyl-CoA <-> Phenylglyoxylyl-CoA + 2 Quinol in the cytosol. phenylacetyl-CoA:quinone oxidoreductase (EC 1.17.5.1), encoded by shd:SUTH_01623 or azi:AzCIB_2844 or rpd:RPD_1508 or azr:CJ010_12710 or azd:CDA09_15515 or azd:CDA09_15505 or doe:DENOEST_1290 or azo:azo1947.
- H2O + Phenylglyoxylyl-CoA -> Benzoylformate + CoA + H+ in the cytosol. phenylglyoxylyl-CoA hydrolase (EC 3.1.2.25), encoded by shd:SUTH_01623 or azi:AzCIB_2844 or rpd:RPD_1508 or azr:CJ010_12710 or azd:CDA09_15515 or azd:CDA09_15505 or doe:DENOEST_1290 or azo:azo1947.
- H2O + Phenylacetyl-CoA -> 2-phenylacetate + CoA + H+ in the cytosol. R09840 (EC 3.1.2.-), encoded by ele:Elen_1299 or glo:Glov_0130 or obj:EIO64_10345.
- Phenylpyruvate + L-Glutamate <-> L-Phenylalanine + 2-Oxoglutarate in the cytosol. Phenylalanine Transaminase (EC 2.6.1.1, 2.6.1.5, 2.6.1.57), encoded by gpa:GPA_31930 or eyy:EGYY_02660.
- (3S)-3-Hydroxyadipyl-CoA <-> 5-Carboxy-2-pentenoyl-CoA + H2O in the cytosol. 2,3-Dehydroadipyl-Coa Hydratase (EC 4.2.1.17), encoded by sma:SAVERM_1350 or mthn:4412656_01141.
- Hippurate + H2O <-> Glycine + Benzoate in the cytosol. N-Benzoylglycine amidohydrolase (EC 3.5.1.32), encoded by rjg:CCGE525_33350.
- (E)-Cinnamate + NADH + H+ <-> Phenylpropanoate + NAD in the cytosol. Phenylpropanoate:NAD+ delta2-oxidoreductase (EC 1.3.1.31), encoded by twi:Thewi_0323 or tep:TepRe1_1798.

Subsystem: Phenylalanine metabolism